AAA028P02_SEED_model (celawson87/reverseEcology): Glycolysis / Gluconeogenesis
Organism: an organism or community that the file does not name
14 reactions and 13 genes.
The model file names no subsystems; reactions are grouped by the subsystem or pathway that their identifiers have in BiGG, VMH, KEGG or MetaCyc, so a group may be only a fragment of its pathway.

reaction | equation | compartment | EC | gene rule | PMID
2-Phospho-D-glycerate hydro-lyase | 2-Phospho-D-glycerate ⇌ H2O + Phosphoenolpyruvate | cytosol_0 | 4.2.1.11 | kb|g.261692.CDS.310 | -
ATP:pyruvate O2-phosphotransferase | ATP + Pyruvate ⇌ Phosphoenolpyruvate + ADP | cytosol_0 | 2.7.1.40 | kb|g.261692.CDS.502 | -
Acetaldehyde:NAD+ oxidoreductase | H2O + NAD + Acetaldehyde → 2 H+ + NADH + Acetate | cytosol_0 | 1.2.1.3 | kb|g.261692.CDS.741 | -
Acetate:CoA ligase (AMP-forming) | H+ + ATP + Acetate + CoA ⇌ AMP + PPi + Acetyl-CoA | cytosol_0 | 6.2.1.1 | kb|g.261692.CDS.219 | -
acetyl-CoA:enzyme N6-(dihydrolipoyl)lysine S-acetyltransferase | Dihydrolipoamide + Acetyl-CoA ⇌ CoA + S-Acetyldihydrolipoamide | cytosol_0 | 2.3.1.12 | kb|g.261692.CDS.128 | -
2-(alpha-Hydroxyethyl)thiamine diphosphate:lipoamide | Lipoamide + 2-Hydroxyethyl-ThPP ⇌ S-Acetyldihydrolipoamide + TPP | cytosol_0 | 1.2.4.1 | kb|g.261692.CDS.127 and kb|g.261692.CDS.126 | -
pyruvate:thiamin diphosphate acetaldehydetransferase | H+ + Pyruvate + TPP → 2-Hydroxyethyl-ThPP + CO2 | cytosol_0 | 2.2.1.6 | kb|g.261692.CDS.127 and kb|g.261692.CDS.126 | -
GTP:oxaloacetate carboxy-lyase (transphosphorylating) | H+ + Oxaloacetate + GTP → CO2 + Phosphoenolpyruvate + GDP | cytosol_0 | 4.1.1.32 | kb|g.261692.CDS.905 | -
D-Glyceraldehyde-3-phosphate:NAD+ oxidoreductase(phosphorylating) | Glyceraldehyde3-phosphate + Phosphate + NAD ⇌ NADH + 1,3-Bisphospho-D-glycerate | cytosol_0 | 1.2.1.13 | kb|g.261692.CDS.515 | -
ATP:3-phospho-D-glycerate 1-phosphotransferase | H+ + ATP + 3-Phosphoglycerate ⇌ ADP + 1,3-Bisphospho-D-glycerate | cytosol_0 | 2.7.2.3 | kb|g.261692.CDS.516 | -
2-Phospho-D-glycerate 2,3-phosphomutase | 2-Phospho-D-glycerate ⇌ 3-Phosphoglycerate | cytosol_0 | 5.4.2.4 | kb|g.261692.CDS.259 | -
alpha-D-Glucose 6-phosphate ketol-isomerase | D-glucose-6-phosphate ⇌ beta-D-Glucose 6-phosphate | cytosol_0 | 5.1.3.15 | kb|g.261692.CDS.520 | -
beta-D-Glucose 6-phosphate ketol-isomerase | beta-D-Glucose 6-phosphate ⇌ D-fructose-6-phosphate | cytosol_0 | 5.3.1.9 | kb|g.261692.CDS.520 | -
D-Glyceraldehyde-3-phosphate ketol-isomerase | Glyceraldehyde3-phosphate ⇌ Glycerone-phosphate | cytosol_0 | 5.3.1.1 | kb|g.261692.CDS.517 | -

Genes: kb|g.261692.CDS.310, kb|g.261692.CDS.741, kb|g.261692.CDS.520, kb|g.261692.CDS.905, kb|g.261692.CDS.127, kb|g.261692.CDS.126, kb|g.261692.CDS.515, kb|g.261692.CDS.219, kb|g.261692.CDS.128, kb|g.261692.CDS.259, kb|g.261692.CDS.502, kb|g.261692.CDS.516, kb|g.261692.CDS.517